AGORA2 Salmonella enterica subsp enterica serovar Agona str 49 E 09: genome-scale metabolic model of Salmonella enterica subsp enterica serovar Agona str 49 E 09 (version 2.01)
AGORA2 reconstructs the metabolism of human-associated microbes: drafts from KBase/ModelSEED refined with the DEMETER pipeline (Heinken et al. 2023, PMID 36658342).

The model has 2342 reactions, 2130 metabolites and 1421 genes. Metabolites by compartment: cytosol 1714, extracellular space 208, periplasm 208.

Subsystems (reactions, genes):
- Transport, periplasmatic: 435, 0
- Exchange/demand reaction: 226, 110
- Glycerophospholipid metabolism: 199, 65
- Fatty acid synthesis: 131, 11
- Nucleotide interconversion: 84, 68
- Xenobiotics metabolism: 45, 41
- Arginine and proline metabolism: 44, 67
- Cell wall biosynthesis: 38, 40
- Glycolysis/gluconeogenesis: 36, 62
- Vitamin B12 metabolism: 36, 30
- Valine, leucine, and isoleucine metabolism: 35, 39
- Pyruvate metabolism: 33, 63
- Reactions with no subsystem: 32, 22
- Pentose phosphate pathway: 30, 54
- Lipopolysaccharide biosynthesis: 30, 32
- Methionine and cysteine metabolism: 29, 37
- Fructose and mannose metabolism: 29, 59
- Pentose and glucuronate interconversions: 28, 50
- Folate metabolism: 28, 29
- Ubiquinone and other terpenoid-quinone biosynthesis: 24, 18
- Starch and sucrose metabolism: 24, 27
- Citric acid cycle: 23, 39
- Pyrimidine synthesis: 23, 21
- Lysine metabolism: 22, 24
- Flavonoid, isoflavonoid, and polyphenol metabolism: 22, 21
- Fatty acid oxidation: 21, 19
- Tyrosine metabolism: 20, 30
- Aminosugar metabolism: 20, 29
- Glycine, serine, alanine, and threonine metabolism: 20, 35
- NAD metabolism: 20, 30
- Biotin metabolism: 19, 13
- Histidine metabolism: 19, 27
- Terpenoid backbone biosynthesis: 19, 18
- Phenylalanine metabolism: 19, 30
- Miscellaneous: 18, 29
- Peptide metabolism: 18, 8
- Inositol phosphate metabolism: 17, 21
- Purine catabolism: 17, 23
- Propanoate metabolism: 16, 35
- Pyrimidine catabolism: 16, 21
- Tryptophan metabolism: 16, 26
- Vitamin B6 metabolism: 15, 22
- Vitamin B2 metabolism: 15, 18
- Thiamine metabolism: 15, 23
- CoA synthesis: 13, 12
- Glyoxylate and dicarboxylate metabolism: 13, 35
- Glutathione metabolism: 13, 23
- Purine synthesis: 13, 13
- Glutamate metabolism: 12, 18
- Sulfur metabolism: 12, 20
- Alanine and aspartate metabolism: 12, 19
- Drug metabolism: 11, 2
- Sphingolipid metabolism: 10, 7
- Galactose metabolism: 10, 21
- Ascorbate and aldarate metabolism: 9, 16
- Butanoate metabolism: 9, 10
- Aminobenzoate degradation: 9, 11
- Heme synthesis: 9, 11
- Beta-alanine metabolism: 8, 18
- Urea cycle: 8, 20
- N-glycan degradation: 8, 9
- Others: 7, 10
- Plant polysaccharide degradation: 6, 4
- Nucleotide sugar metabolism: 6, 14
- Unassigned: 6, 14
- Methane metabolism: 5, 7
- Cholesterol metabolism: 5, 6
- O-glycan degradation: 5, 4
- Nucleotide salvage pathway: 4, 6
- Phenylpropanoid biosynthesis: 4, 2
- Steroid metabolism: 4, 6
- Squalene and cholesterol synthesis: 4, 7
- Geraniol degradation: 4, 9
- Nitrogen metabolism: 4, 4
- Vitamin A metabolism: 4, 8
- Zeatin biosynthesis: 3, 3
- Fluorobenzoate degradation: 3, 1
- Tetrahydrobiopterin metabolism: 3, 2
- Primary amine metabolism: 3, 3
- Bile acid metabolism: 3, 2
- Fatty acid biosynthesis: 3, 2
- Taurine and hypotaurine metabolism: 3, 7
- Selenoamino acid metabolism: 3, 4
- ROS detoxification: 3, 9
- Toluene degradation: 2, 3
- Atrazine degradation: 2, 2
- Benzoate degradation: 2, 3
- Oxidative phosphorylation: 2, 4
- Biosynthesis of siderophore group nonribosomal peptides: 2, 3
- Nicotine degradation: 2, 3
- tRNA Charging: 2, 3
- Xylene degradation: 2, 2
- Histone phosphorylation: 2, 5
- Limonene and pinene degradation: 2, 3
- Naphthalene degradation: 2, 2
- CoA catabolism: 2, 3
- Isoquinoline alkaloid biosynthesis: 2, 2
- Carbon fixation pathways in prokaryotes: 1, 4
- alpha-Linolenic acid metabolism: 1, 1
- Glycine, serine and threonine metabolism: 1, 1
- Phosphonate and phosphinate metabolism: 1, 1
- Transport, extracellular: 1, 0
- C5-branched dibasic acid metabolism: 1, 2
- Inorganic ion metabolism: 1, 1
- Arachidonic acid metabolism: 1, 2
- D-Arginine and D-ornithine metabolism: 1, 2
- Oxalate metabolism: 1, 2
- Cyanoamino acid metabolism: 1, 3
- Aminophosphonate metabolism: 1, 2
- Lipoate metabolism: 1, 2
- Phosphatidylinositol phosphate metabolism: 1, 1
- Carbon fixation in photosynthetic organisms: 1, 1
- Bile acid synthesis: 1, 5